hydrogen sulfide biosynthesis II (mammalian) in Bifidobacterium pseudocatenulatum DSM 20438 = JCM 1200 = LMG 10505
Subsystem of Generated by homology with MetaCyc database (JunGeng/Microbiota-D3), a genome-scale metabolic model of Bifidobacterium pseudocatenulatum DSM 20438 = JCM 1200 = LMG 10505. It holds 3 reactions and 1 gene.

1. L-serine beta-synthase, EC 4.2.1.22
   L-cysteine + H2O => hydrogen sulfide + L-serine  (system)
   Genes: BBPC_RS02685
   Evidence: PMID 23600844

2. cystathionine beta-synthase;L-cystathionine synthase, EC 4.2.1.22
   L-cysteine + L-homocysteine => hydrogen sulfide + L-cystathionine  (system)
   Genes: BBPC_RS02685

3. lanthionine synthase;lanthionine beta-synthase, EC 4.2.1.22
   2 L-cysteine => lanthionine + hydrogen sulfide  (system)
   Genes: BBPC_RS02685